One subsystem of Lactobacillus delbrueckii subsp. bulgaricus ATCC 11842 = JCM 1002 (Tjmoutinho/Lactobacillus), a genome-scale metabolic model of Lactobacillus delbrueckii subsp. bulgaricus ATCC 11842 = JCM 1002: 10 reactions and 16 genes.
The model file names no subsystems; reactions are grouped by the subsystem or pathway that their identifiers have in BiGG, VMH, KEGG or MetaCyc, so a group may be only a fragment of its pathway.

1. Nicotinamide amidohydrolase, EC 3.5.1.19, 3.5.1.4
   H2O + Nicotinamide -> NH3 + Niacin  (cytosol)
   Genes: 390333_._12_._peg_._1

2. Nicotinate D-ribonucleotide:diphosphate phosphoribosyltransferase, EC 2.4.2.11
   PPi + Nicotinate ribonucleotide <-> PRPP + Niacin  (cytosol)
   Genes: 390333_._12_._peg_._1393 or 390333_._12_._peg_._1394

3. Nicotinate-nucleotide:pyrophosphate phosphoribosyltransferase (carboxylating), EC 2.4.2.19
   H+ + PRPP + Quinolinate -> CO2 + PPi + Nicotinate ribonucleotide  (cytosol)
   Genes: 390333_._12_._peg_._1361

4. Nicotinate D-ribonucleotide phosphohydrolase, EC 3.1.3.5
   H2O + Nicotinate ribonucleotide -> Phosphate + Nicotinate D-ribonucleoside  (cytosol)
   Genes: 390333_._12_._peg_._1074 or 390333_._12_._peg_._1075

5. ATP:nicotinamide-nucleotide adenylyltransferase, EC 2.7.7.1, 2.7.7.18
   ATP + Nicotinate ribonucleotide <-> PPi + Deamido-NAD  (cytosol)
   Genes: 390333_._12_._peg_._1678 or 390333_._12_._peg_._1678

6. deamido-NAD+:ammonia ligase (AMP-forming), EC 6.3.1.5, 6.3.5.1
   ATP + NH3 + Deamido-NAD -> NAD + PPi + AMP + 2 H+  (cytosol)
   Genes: 390333_._12_._peg_._170 or 390333_._12_._peg_._171 or 390333_._12_._peg_._172 or 390333_._12_._peg_._173

7. ATP:NAD+ 2'-phosphotransferase, EC 2.7.1.23
   ATP + NAD <-> NADP + ADP + H+  (cytosol)
   Genes: 390333_._12_._peg_._347 or 390333_._12_._peg_._348

8. Nicotinamide ribonucleotide phosphohydrolase, EC 3.1.3.5
   H2O + Nicotinamide ribonucleotide -> Phosphate + N-Ribosylnicotinamide  (cytosol)
   Genes: 390333_._12_._peg_._1074 or 390333_._12_._peg_._1075

9. ATP:N-ribosylnicotinamide 5'-phosphotransferase, EC 2.7.1.22
   ATP + N-Ribosylnicotinamide <-> ADP + H+ + Nicotinamide ribonucleotide  (cytosol)
   Genes: 390333_._12_._peg_._917 or 390333_._12_._peg_._918 or 390333_._12_._peg_._919

10. ATP:nicotinamide-nucleotide adenylyltransferase, EC 2.7.7.1, 2.7.7.18
   ATP + Nicotinamide ribonucleotide <-> NAD + PPi  (cytosol)
   Genes: 390333_._12_._peg_._1678

Genes: 390333_._12_._peg_._1074, 390333_._12_._peg_._1075, 390333_._12_._peg_._1361, 390333_._12_._peg_._1, 390333_._12_._peg_._1678, 390333_._12_._peg_._1393, 390333_._12_._peg_._1394, 390333_._12_._peg_._917, 390333_._12_._peg_._918, 390333_._12_._peg_._919, 390333_._12_._peg_._347, 390333_._12_._peg_._348, 390333_._12_._peg_._170, 390333_._12_._peg_._171, 390333_._12_._peg_._172, 390333_._12_._peg_._173

Subsystem: Nicotinate and nicotinamide metabolism